One subsystem of Model Exported from COBRA Toolbox (Apolinario8/UC_projeto), a genome-scale metabolic model of an organism or community that the file does not name: 5 reactions and 7 genes.
The model file names no subsystems; reactions are grouped by the subsystem or pathway that their identifiers have in BiGG, VMH, KEGG or MetaCyc, so a group may be only a fragment of its pathway.

reaction | equation | compartment | EC | gene rule | PMID
pyruvate dehydrogenase (lipoamide), mitochondrial irreversible | H+ + Pyruvate + Thiamine diphosphate → 2-(alpha-Hydroxyethyl)thiamine diphosphate + CO2 | mitochondrion | 1.2.4.1, 2.2.1.6, 4.1.1.1 | COBRAProtein379 and COBRAProtein380 | -
pyruvate dehydrogenase (dihydrolipoamide acetyltransferase) | S-Acetyldihydrolipoamide + CoA ⇌ Acetyl-CoA + Dihydrolipoamide | mitochondrion | 2.3.1.12, 2.3.1.168 | COBRAProtein382 or COBRAProtein381 or COBRAProtein383 | -
pyruvate dehydrogenase (acetyl-transferring) | H+ + Pyruvate + Thiamine diphosphate → 2-(alpha-Hydroxyethyl)thiamine diphosphate + CO2 | chloroplast | 1.2.4.1, 2.2.1.6, 4.1.1.1 | COBRAProtein378 and COBRAProtein377 | -
Pyruvate dehydrogenase (lipoamide), chloroplast irreversible | 2-(alpha-Hydroxyethyl)thiamine diphosphate + Lipoamide → S-Acetyldihydrolipoamide + Thiamine diphosphate | chloroplast | 1.2.4.1 | COBRAProtein378 and COBRAProtein377 | -
pyruvate dehydrogenase (dihydrolipoamide acetyltransferase), chloroplast | S-Acetyldihydrolipoamide + CoA ⇌ Acetyl-CoA + Dihydrolipoamide | chloroplast | 2.3.1.12, 2.3.1.168 | COBRAProtein382 or COBRAProtein381 or COBRAProtein383 | -

Subsystem: Glycolysis / Gluconeogenesis;Alanine and aspartate metabolism